Transport reactions in Homo sapiens (part 6 of 20)
Subsystem of blankName (saracardoso/Metabolic_Models), a genome-scale metabolic model of Homo sapiens. It holds 4034 reactions and 586 genes.

857. MAR05977
   citrulline [extracellular] + phenylalanine [cytosol] → citrulline [cytosol] + phenylalanine [extracellular]
   Genes: SLC7A9 and SLC7A6 and SLC3A1
   Evidence: PMID 14770309, 14770310

858. MAR05861
   citrulline [cytosol] + Na+ [extracellular] + phenylalanine [extracellular] → citrulline [extracellular] + Na+ [cytosol] + phenylalanine [cytosol]
   Genes: SLC7A6
   Evidence: PMID 14770309, 14770310

859. MAR05978
   citrulline [extracellular] + tyrosine [cytosol] → citrulline [cytosol] + tyrosine [extracellular]
   Genes: SLC7A9 and SLC7A6 and SLC3A1
   Evidence: PMID 14770309, 14770310

860. MAR05866
   citrulline [cytosol] + Na+ [extracellular] + tyrosine [extracellular] → citrulline [extracellular] + Na+ [cytosol] + tyrosine [cytosol]
   Genes: SLC7A6
   Evidence: PMID 14770309, 14770310

861. MAR05979
   citrulline [extracellular] + cysteine [cytosol] → citrulline [cytosol] + cysteine [extracellular]
   Genes: SLC7A9 and SLC7A6 and SLC3A1
   Evidence: PMID 14770309, 14770310

862. MAR05871
   citrulline [cytosol] + cysteine [extracellular] + Na+ [extracellular] → citrulline [extracellular] + cysteine [cytosol] + Na+ [cytosol]
   Genes: SLC7A6
   Evidence: PMID 14770309, 14770310

863. MAR05980
   citrulline [extracellular] + leucine [cytosol] → citrulline [cytosol] + leucine [extracellular]
   Genes: SLC7A9 and SLC7A6 and SLC3A1
   Evidence: PMID 14770309, 14770310

864. MAR05876
   citrulline [cytosol] + leucine [extracellular] + Na+ [extracellular] → citrulline [extracellular] + leucine [cytosol] + Na+ [cytosol]
   Genes: SLC7A6
   Evidence: PMID 14770309, 14770310

865. MAR05981
   citrulline [extracellular] + proline [cytosol] → citrulline [cytosol] + proline [extracellular]
   Genes: SLC7A9 and SLC7A6 and SLC3A1
   Evidence: PMID 14770309, 14770310

866. MAR05881
   citrulline [cytosol] + Na+ [extracellular] + proline [extracellular] → citrulline [extracellular] + Na+ [cytosol] + proline [cytosol]
   Genes: SLC7A6
   Evidence: PMID 14770309, 14770310

867. MAR05983
   citrulline [extracellular] + valine [cytosol] → citrulline [cytosol] + valine [extracellular]
   Genes: SLC7A9 and SLC7A6 and SLC3A1
   Evidence: PMID 14770309, 14770310

868. MAR05891
   citrulline [cytosol] + Na+ [extracellular] + valine [extracellular] → citrulline [extracellular] + Na+ [cytosol] + valine [cytosol]
   Genes: SLC7A6
   Evidence: PMID 14770309, 14770310

869. MAR05984
   citrulline [extracellular] + threonine [cytosol] → citrulline [cytosol] + threonine [extracellular]
   Genes: SLC7A9 and SLC7A6 and SLC3A1
   Evidence: PMID 14770309, 14770310

870. MAR05896
   citrulline [cytosol] + Na+ [extracellular] + threonine [extracellular] → citrulline [extracellular] + Na+ [cytosol] + threonine [cytosol]
   Genes: SLC7A6
   Evidence: PMID 14770309, 14770310

871. MAR05985
   citrulline [extracellular] + homoserine [cytosol] → citrulline [cytosol] + homoserine [extracellular]
   Genes: SLC7A9 and SLC7A6 and SLC3A1
   Evidence: PMID 14770309, 14770310

872. MAR05901
   citrulline [cytosol] + homoserine [extracellular] + Na+ [extracellular] → citrulline [extracellular] + homoserine [cytosol] + Na+ [cytosol]
   Genes: SLC7A6
   Evidence: PMID 14770309, 14770310

873. MAR05986
   citrulline [extracellular] + isoleucine [cytosol] → citrulline [cytosol] + isoleucine [extracellular]
   Genes: SLC7A9 and SLC7A6 and SLC3A1
   Evidence: PMID 14770309, 14770310

874. MAR05906
   citrulline [cytosol] + isoleucine [extracellular] + Na+ [extracellular] → citrulline [extracellular] + isoleucine [cytosol] + Na+ [cytosol]
   Genes: SLC7A6
   Evidence: PMID 14770309, 14770310

875. MAR05092
   isoleucine [cytosol] → isoleucine [extracellular]
   Genes: (SLC7A8 and SLC3A2) or SLC7A2 or SLC7A5 or SLC36A1 or SLC7A1 or SLC43A1 or SLC7A7 or SLC7A3 or SLC43A2
   Evidence: PMID 12930836, 16288981, 911815, 10049700, 10574970, 11389679, 11557028, 11564694, 12824232, 14574404 Closed in the default model.

876. MAR05316
   isoleucine [extracellular] + Na+ [extracellular] → isoleucine [cytosol] + Na+ [cytosol]
   Genes: SLC6A15 or SLC6A19 or SLC6A14
   Evidence: PMID 12930836, 17322374 Closed in the default model.

877. MAR05472
   glycine [cytosol] + isoleucine [extracellular] ⇌ glycine [extracellular] + isoleucine [cytosol]
   Genes: SLC7A5
   Evidence: PMID 14770309, 14770310

878. MAR05320
   glycine [extracellular] + Na+ [extracellular] → glycine [cytosol] + Na+ [cytosol]
   Genes: SLC38A1 or SLC38A2 or SLC38A4 or SLC6A19 or SLC6A14
   Evidence: PMID 12845534, 10823827, 11452978, 15632147 Closed in the default model.

879. MAR05460
   glycine [cytosol] + serine [extracellular] ⇌ glycine [extracellular] + serine [cytosol]
   Genes: SLC7A5 or SLC7A10 or SLC3A2
   Evidence: PMID 14770309, 14770310

880. MAR05462
   glycine [cytosol] + tryptophan [extracellular] ⇌ glycine [extracellular] + tryptophan [cytosol]
   Genes: SLC7A5
   Evidence: PMID 14770309, 14770310

881. MAR05463
   glycine [cytosol] + phenylalanine [extracellular] ⇌ glycine [extracellular] + phenylalanine [cytosol]
   Genes: SLC7A5
   Evidence: PMID 14770309, 14770310

882. MAR05464
   glycine [cytosol] + tyrosine [extracellular] ⇌ glycine [extracellular] + tyrosine [cytosol]
   Genes: SLC7A5
   Evidence: PMID 14770309, 14770310

883. MAR05466
   glycine [cytosol] + leucine [extracellular] ⇌ glycine [extracellular] + leucine [cytosol]
   Genes: SLC7A5
   Evidence: PMID 14770309, 14770310

884. MAR05467
   glycine [cytosol] + proline [extracellular] ⇌ glycine [extracellular] + proline [cytosol]
   Genes: SLC7A5
   Evidence: PMID 14770309, 14770310

885. MAR05469
   glycine [cytosol] + valine [extracellular] ⇌ glycine [extracellular] + valine [cytosol]
   Genes: SLC7A5
   Evidence: PMID 14770309, 14770310

886. MAR05470
   glycine [cytosol] + threonine [extracellular] ⇌ glycine [extracellular] + threonine [cytosol]
   Genes: SLC7A5 or SLC7A10 or SLC3A2
   Evidence: PMID 14770309, 14770310

887. MAR05471
   glycine [cytosol] + homoserine [extracellular] ⇌ glycine [extracellular] + homoserine [cytosol]
   Genes: SLC7A5
   Evidence: PMID 14770309, 14770310

888. MAR05588
   glutamine [cytosol] + glycine [extracellular] + Na+ [extracellular] → glutamine [extracellular] + glycine [cytosol] + Na+ [cytosol]
   Genes: SLC7A6 or SLC7A5
   Evidence: PMID 14770309, 14770310

889. MAR05493
   glutamine [cytosol] + leucine [extracellular] ⇌ glutamine [extracellular] + leucine [cytosol]
   Genes: SLC7A5
   Evidence: PMID 14770309, 14770310

890. MAR05494
   glutamine [cytosol] + proline [extracellular] ⇌ glutamine [extracellular] + proline [cytosol]
   Genes: SLC7A5
   Evidence: PMID 14770309, 14770310

891. MAR05496
   glutamine [cytosol] + valine [extracellular] ⇌ glutamine [extracellular] + valine [cytosol]
   Genes: SLC7A5
   Evidence: PMID 14770309, 14770310

892. MAR05497
   glutamine [cytosol] + threonine [extracellular] ⇌ glutamine [extracellular] + threonine [cytosol]
   Genes: SLC7A5 or SLC7A10 or SLC3A2
   Evidence: PMID 14770309, 14770310

893. MAR05498
   glutamine [cytosol] + homoserine [extracellular] ⇌ glutamine [extracellular] + homoserine [cytosol]
   Genes: SLC7A5
   Evidence: PMID 14770309, 14770310

894. MAR05499
   glutamine [cytosol] + isoleucine [extracellular] ⇌ glutamine [extracellular] + isoleucine [cytosol]
   Genes: SLC7A5
   Evidence: PMID 14770309, 14770310

895. MAR05617
   glutamine [extracellular] + glycine [cytosol] + Na+ [extracellular] → glutamine [cytosol] + glycine [extracellular] + Na+ [cytosol]
   Genes: SLC7A6 or SLC7A5
   Evidence: PMID 14770309, 14770310

896. MAR05634
   glutamine [cytosol] + Na+ [extracellular] + serine [extracellular] → glutamine [extracellular] + Na+ [cytosol] + serine [cytosol]
   Genes: SLC7A6 or SLC1A5
   Evidence: PMID 14770309, 14770310

897. MAR05619
   glutamine [extracellular] + Na+ [extracellular] + serine [cytosol] → glutamine [cytosol] + Na+ [cytosol] + serine [extracellular]
   Genes: SLC7A6 or SLC1A5
   Evidence: PMID 14770309, 14770310

898. MAR05649
   glutamine [cytosol] + methionine [extracellular] + Na+ [extracellular] → glutamine [extracellular] + methionine [cytosol] + Na+ [cytosol]
   Genes: SLC7A6 or SLC7A5
   Evidence: PMID 14770309, 14770310

899. MAR05620
   glutamine [extracellular] + methionine [cytosol] + Na+ [extracellular] → glutamine [cytosol] + methionine [extracellular] + Na+ [cytosol]
   Genes: SLC7A6 or SLC7A5
   Evidence: PMID 14770309, 14770310

900. MAR05664
   glutamine [cytosol] + Na+ [extracellular] + tryptophan [extracellular] → glutamine [extracellular] + Na+ [cytosol] + tryptophan [cytosol]
   Genes: SLC7A6 or SLC7A5
   Evidence: PMID 14770309, 14770310

901. MAR05621
   glutamine [extracellular] + Na+ [extracellular] + tryptophan [cytosol] → glutamine [cytosol] + Na+ [cytosol] + tryptophan [extracellular]
   Genes: SLC7A6 or SLC7A5
   Evidence: PMID 14770309, 14770310

902. MAR05679
   glutamine [cytosol] + Na+ [extracellular] + phenylalanine [extracellular] → glutamine [extracellular] + Na+ [cytosol] + phenylalanine [cytosol]
   Genes: SLC7A6
   Evidence: PMID 14770309, 14770310

903. MAR05622
   glutamine [extracellular] + Na+ [extracellular] + phenylalanine [cytosol] → glutamine [cytosol] + Na+ [cytosol] + phenylalanine [extracellular]
   Genes: SLC7A6 or SLC7A5
   Evidence: PMID 14770309, 14770310

904. MAR05694
   glutamine [cytosol] + Na+ [extracellular] + tyrosine [extracellular] → glutamine [extracellular] + Na+ [cytosol] + tyrosine [cytosol]
   Genes: SLC7A6
   Evidence: PMID 14770309, 14770310

905. MAR05623
   glutamine [extracellular] + Na+ [extracellular] + tyrosine [cytosol] → glutamine [cytosol] + Na+ [cytosol] + tyrosine [extracellular]
   Genes: SLC7A6 or SLC7A5
   Evidence: PMID 14770309, 14770310

906. MAR05709
   cysteine [extracellular] + glutamine [cytosol] + Na+ [extracellular] → cysteine [cytosol] + glutamine [extracellular] + Na+ [cytosol]
   Genes: SLC7A6 or SLC1A5 or SLC1A4
   Evidence: PMID 14770309, 14770310 Closed in the default model.

907. MAR05553
   cysteine [cytosol] + valine [extracellular] ⇌ cysteine [extracellular] + valine [cytosol]
   Genes: SLC7A5
   Evidence: PMID 14770309, 14770310

908. MAR05554
   cysteine [cytosol] + threonine [extracellular] ⇌ cysteine [extracellular] + threonine [cytosol]
   Genes: SLC7A5
   Evidence: PMID 14770309, 14770310

909. MAR05555
   cysteine [cytosol] + homoserine [extracellular] ⇌ cysteine [extracellular] + homoserine [cytosol]
   Genes: SLC7A5
   Evidence: PMID 14770309, 14770310

910. MAR05556
   cysteine [cytosol] + isoleucine [extracellular] ⇌ cysteine [extracellular] + isoleucine [cytosol]
   Genes: SLC7A5
   Evidence: PMID 14770309, 14770310

911. MAR05707
   cysteine [extracellular] + glycine [cytosol] + Na+ [extracellular] → cysteine [cytosol] + glycine [extracellular] + Na+ [cytosol]
   Genes: SLC7A6
   Evidence: PMID 14770309, 14770310

912. MAR05594
   cysteine [cytosol] + glycine [extracellular] + Na+ [extracellular] → cysteine [extracellular] + glycine [cytosol] + Na+ [cytosol]
   Genes: SLC7A6 or SLC7A5
   Evidence: PMID 14770309, 14770310

913. MAR05710
   cysteine [extracellular] + Na+ [extracellular] + serine [cytosol] → cysteine [cytosol] + Na+ [cytosol] + serine [extracellular]
   Genes: SLC7A6 or SLC1A5 or SLC1A4
   Evidence: PMID 14770309, 14770310 Closed in the default model.

914. MAR05624
   cysteine [cytosol] + glutamine [extracellular] + Na+ [extracellular] → cysteine [extracellular] + glutamine [cytosol] + Na+ [cytosol]
   Genes: SLC7A6 or SLC1A5
   Evidence: PMID 14770309, 14770310

915. MAR05711
   cysteine [extracellular] + methionine [cytosol] + Na+ [extracellular] → cysteine [cytosol] + methionine [extracellular] + Na+ [cytosol]
   Genes: SLC7A6
   Evidence: PMID 14770309, 14770310

916. MAR05639
   cysteine [cytosol] + Na+ [extracellular] + serine [extracellular] → cysteine [extracellular] + Na+ [cytosol] + serine [cytosol]
   Genes: SLC7A6 or SLC1A5 or SLC1A4
   Evidence: PMID 14770309, 14770310 Closed in the default model.

917. MAR05712
   cysteine [extracellular] + Na+ [extracellular] + tryptophan [cytosol] → cysteine [cytosol] + Na+ [cytosol] + tryptophan [extracellular]
   Genes: SLC7A6
   Evidence: PMID 14770309, 14770310

918. MAR05654
   cysteine [cytosol] + methionine [extracellular] + Na+ [extracellular] → cysteine [extracellular] + methionine [cytosol] + Na+ [cytosol]
   Genes: SLC7A6 or SLC7A5
   Evidence: PMID 14770309, 14770310

919. MAR05713
   cysteine [extracellular] + Na+ [extracellular] + phenylalanine [cytosol] → cysteine [cytosol] + Na+ [cytosol] + phenylalanine [extracellular]
   Genes: SLC7A6
   Evidence: PMID 14770309, 14770310

920. MAR05669
   cysteine [cytosol] + Na+ [extracellular] + tryptophan [extracellular] → cysteine [extracellular] + Na+ [cytosol] + tryptophan [cytosol]
   Genes: SLC7A6 or SLC7A5
   Evidence: PMID 14770309, 14770310

921. MAR05714
   cysteine [extracellular] + Na+ [extracellular] + tyrosine [cytosol] → cysteine [cytosol] + Na+ [cytosol] + tyrosine [extracellular]
   Genes: SLC7A6
   Evidence: PMID 14770309, 14770310

922. MAR05684
   cysteine [cytosol] + Na+ [extracellular] + phenylalanine [extracellular] → cysteine [extracellular] + Na+ [cytosol] + phenylalanine [cytosol]
   Genes: SLC7A6
   Evidence: PMID 14770309, 14770310

923. MAR05715
   cysteine [extracellular] + leucine [cytosol] + Na+ [extracellular] → cysteine [cytosol] + leucine [extracellular] + Na+ [cytosol]
   Genes: SLC7A6
   Evidence: PMID 14770309, 14770310

924. MAR05699
   cysteine [cytosol] + Na+ [extracellular] + tyrosine [extracellular] → cysteine [extracellular] + Na+ [cytosol] + tyrosine [cytosol]
   Genes: SLC7A6
   Evidence: PMID 14770309, 14770310

925. MAR05716
   cysteine [extracellular] + Na+ [extracellular] + proline [cytosol] → cysteine [cytosol] + Na+ [cytosol] + proline [extracellular]
   Genes: SLC7A6
   Evidence: PMID 14770309, 14770310

926. MAR05730
   cysteine [cytosol] + leucine [extracellular] + Na+ [extracellular] → cysteine [extracellular] + leucine [cytosol] + Na+ [cytosol]
   Genes: SLC7A6
   Evidence: PMID 14770309, 14770310

927. MAR05718
   cysteine [extracellular] + Na+ [extracellular] + valine [cytosol] → cysteine [cytosol] + Na+ [cytosol] + valine [extracellular]
   Genes: SLC7A6
   Evidence: PMID 14770309, 14770310

928. MAR05745
   cysteine [cytosol] + Na+ [extracellular] + proline [extracellular] → cysteine [extracellular] + Na+ [cytosol] + proline [cytosol]
   Genes: SLC7A6
   Evidence: PMID 14770309, 14770310

929. MAR05719
   cysteine [extracellular] + Na+ [extracellular] + threonine [cytosol] → cysteine [cytosol] + Na+ [cytosol] + threonine [extracellular]
   Genes: SLC7A6 or SLC1A5 or SLC1A4 or SLC7A11
   Evidence: PMID 14770309, 14770310 Closed in the default model.

930. MAR05775
   cysteine [cytosol] + Na+ [extracellular] + valine [extracellular] → cysteine [extracellular] + Na+ [cytosol] + valine [cytosol]
   Genes: SLC7A6
   Evidence: PMID 14770309, 14770310

931. MAR05720
   cysteine [extracellular] + homoserine [cytosol] + Na+ [extracellular] → cysteine [cytosol] + homoserine [extracellular] + Na+ [cytosol]
   Genes: SLC7A6
   Evidence: PMID 14770309, 14770310

932. MAR05790
   cysteine [cytosol] + Na+ [extracellular] + threonine [extracellular] → cysteine [extracellular] + Na+ [cytosol] + threonine [cytosol]
   Genes: SLC7A6 or SLC1A5 or SLC1A4
   Evidence: PMID 14770309, 14770310 Closed in the default model.

933. MAR05721
   cysteine [extracellular] + isoleucine [cytosol] + Na+ [extracellular] → cysteine [cytosol] + isoleucine [extracellular] + Na+ [cytosol]
   Genes: SLC7A6
   Evidence: PMID 14770309, 14770310

934. MAR05805
   cysteine [cytosol] + homoserine [extracellular] + Na+ [extracellular] → cysteine [extracellular] + homoserine [cytosol] + Na+ [cytosol]
   Genes: SLC7A6
   Evidence: PMID 14770309, 14770310

935. MAR05867
   cysteine [extracellular] + lysine [cytosol] + Na+ [extracellular] → cysteine [cytosol] + lysine [extracellular] + Na+ [cytosol]
   Genes: SLC7A6
   Evidence: PMID 14770309, 14770310

936. MAR05820
   cysteine [cytosol] + isoleucine [extracellular] + Na+ [extracellular] → cysteine [extracellular] + isoleucine [cytosol] + Na+ [cytosol]
   Genes: SLC7A6
   Evidence: PMID 14770309, 14770310

937. MAR05869
   cysteine [extracellular] + Na+ [extracellular] + ornithine [cytosol] → cysteine [cytosol] + Na+ [cytosol] + ornithine [extracellular]
   Genes: SLC7A6
   Evidence: PMID 14770309, 14770310

938. MAR05915
   cysteine [cytosol] + lysine [extracellular] → cysteine [extracellular] + lysine [cytosol]
   Genes: SLC7A9 and SLC7A6 and SLC3A1
   Evidence: PMID 14770309, 14770310

939. MAR05870
   cysteine [extracellular] + histidine [cytosol] + Na+ [extracellular] → cysteine [cytosol] + histidine [extracellular] + Na+ [cytosol]
   Genes: SLC7A6
   Evidence: PMID 14770309, 14770310

940. MAR05947
   cysteine [cytosol] + ornithine [extracellular] → cysteine [extracellular] + ornithine [cytosol]
   Genes: SLC7A9 and SLC7A6 and SLC3A1
   Evidence: PMID 14770309, 14770310

941. MAR06377
   cysteine [extracellular] + Na+ [extracellular] → cysteine [cytosol] + Na+ [cytosol]
   Genes: SLC6A15 or SLC1A5 or SLC1A4 or SLC38A4 or SLC6A19 or SLC6A14
   Evidence: PMID 12845534, 10823827, 11452978, 15632147 Closed in the default model.

942. MAR05963
   cysteine [cytosol] + histidine [extracellular] → cysteine [extracellular] + histidine [cytosol]
   Genes: SLC7A9 and SLC7A6 and SLC3A1
   Evidence: PMID 14770309, 14770310

943. MAR09599
   chloride [extracellular] + cysteine [extracellular] + 2 Na+ [extracellular] → chloride [cytosol] + cysteine [cytosol] + 2 Na+ [cytosol]
   Genes: SLC6A9 or SLC6A14 Closed in the default model.

944. MAR05121
   cysteine [cytosol] → cysteine [mitochondria]
   Evidence: PMID 911815, 12930836, 16288981

945. Transport of L-Cysteine with Symport of Sodium And Antiport of Proton by Snat5 Transporter
   cysteine [extracellular] + H+ [cytosol] + Na+ [extracellular] ⇌ cysteine [cytosol] + H+ [extracellular] + Na+ [cytosol]
   Genes: SLC38A5
   Evidence: PMID 12845534, 4652039, 18195088

946. Cysteine Transport by B0At3
   chloride [extracellular] + cysteine [extracellular] + Na+ [extracellular] → chloride [cytosol] + cysteine [cytosol] + Na+ [cytosol]
   Genes: CLTRN and SLC6A18 Closed in the default model.

947. MAR05070
   histidine [cytosol] → histidine [extracellular]
   Genes: (SLC7A8 and SLC3A2) or SLC7A2 or SLC7A5 or SLC36A1 or SLC7A1 or SLC43A1 or SLC7A7 or SLC7A3 or SLC43A2
   Evidence: PMID 14770310, 11004451, 15465786, 16082501, 17466261, 7718542, 10049700, 10072483, 10391915, 10574970, 11311135, 11389679, 11557028, 11564694, 11742812, 11827462, 12117417, 12824232, 14574404, 7690540, 9751058, 9759917, 12883891, 16288981, 1904693, 4424190, 6432599, 9868191 Closed in the default model.

948. MAR05333
   histidine [extracellular] + Na+ [extracellular] → histidine [cytosol] + Na+ [cytosol]
   Genes: SLC38A2 or SLC38A4 or SLC6A14
   Evidence: PMID 10823827, 12845534 Closed in the default model.

949. MAR05580
   histidine [cytosol] + lysine [extracellular] ⇌ histidine [extracellular] + lysine [cytosol]
   Genes: SLC7A6 or SLC7A5
   Evidence: PMID 14770309, 14770310

950. MAR05335
   H+ [cytosol] + histidine [extracellular] + 2 Na+ [extracellular] → H+ [extracellular] + histidine [cytosol] + 2 Na+ [cytosol]
   Genes: SLC38A3 Closed in the default model.

951. MAR05585
   histidine [cytosol] + ornithine [extracellular] ⇌ histidine [extracellular] + ornithine [cytosol]
   Genes: SLC7A6 or SLC7A5
   Evidence: PMID 14770309, 14770310

952. MAR05955
   glycine [cytosol] + histidine [extracellular] → glycine [extracellular] + histidine [cytosol]
   Genes: SLC7A9 and SLC7A6 and SLC3A1
   Evidence: PMID 14770309, 14770310

953. MAR05589
   glycine [extracellular] + Na+ [extracellular] + serine [cytosol] → glycine [cytosol] + Na+ [cytosol] + serine [extracellular]
   Genes: SLC7A6 or SLC7A5
   Evidence: PMID 14770309, 14770310

954. MAR05632
   glycine [cytosol] + Na+ [extracellular] + serine [extracellular] → glycine [extracellular] + Na+ [cytosol] + serine [cytosol]
   Genes: SLC7A6 or SLC7A5
   Evidence: PMID 14770309, 14770310

955. MAR05590
   glycine [extracellular] + methionine [cytosol] + Na+ [extracellular] → glycine [cytosol] + methionine [extracellular] + Na+ [cytosol]
   Genes: SLC7A6 or SLC7A5
   Evidence: PMID 14770309, 14770310

956. MAR05647
   glycine [cytosol] + methionine [extracellular] + Na+ [extracellular] → glycine [extracellular] + methionine [cytosol] + Na+ [cytosol]
   Genes: SLC7A6 or SLC7A5
   Evidence: PMID 14770309, 14770310

957. MAR05591
   glycine [extracellular] + Na+ [extracellular] + tryptophan [cytosol] → glycine [cytosol] + Na+ [cytosol] + tryptophan [extracellular]
   Genes: SLC7A6 or SLC7A5
   Evidence: PMID 14770309, 14770310

958. MAR05662
   glycine [cytosol] + Na+ [extracellular] + tryptophan [extracellular] → glycine [extracellular] + Na+ [cytosol] + tryptophan [cytosol]
   Genes: SLC7A6 or SLC7A5
   Evidence: PMID 14770309, 14770310

959. MAR05592
   glycine [extracellular] + Na+ [extracellular] + phenylalanine [cytosol] → glycine [cytosol] + Na+ [cytosol] + phenylalanine [extracellular]
   Genes: SLC7A6 or SLC7A5
   Evidence: PMID 14770309, 14770310

960. MAR05677
   glycine [cytosol] + Na+ [extracellular] + phenylalanine [extracellular] → glycine [extracellular] + Na+ [cytosol] + phenylalanine [cytosol]
   Genes: SLC7A6
   Evidence: PMID 14770309, 14770310

961. MAR05593
   glycine [extracellular] + Na+ [extracellular] + tyrosine [cytosol] → glycine [cytosol] + Na+ [cytosol] + tyrosine [extracellular]
   Genes: SLC7A6 or SLC7A5
   Evidence: PMID 14770309, 14770310

962. MAR05692
   glycine [cytosol] + Na+ [extracellular] + tyrosine [extracellular] → glycine [extracellular] + Na+ [cytosol] + tyrosine [cytosol]
   Genes: SLC7A6
   Evidence: PMID 14770309, 14770310

963. MAR05595
   glycine [extracellular] + leucine [cytosol] + Na+ [extracellular] → glycine [cytosol] + leucine [extracellular] + Na+ [cytosol]
   Genes: SLC7A6 or SLC7A5
   Evidence: PMID 14770309, 14770310

964. MAR05722
   glycine [cytosol] + leucine [extracellular] + Na+ [extracellular] → glycine [extracellular] + leucine [cytosol] + Na+ [cytosol]
   Genes: SLC7A6
   Evidence: PMID 14770309, 14770310

965. MAR05596
   glycine [extracellular] + Na+ [extracellular] + proline [cytosol] → glycine [cytosol] + Na+ [cytosol] + proline [extracellular]
   Genes: SLC7A6 or SLC7A5
   Evidence: PMID 14770309, 14770310

966. MAR05737
   glycine [cytosol] + Na+ [extracellular] + proline [extracellular] → glycine [extracellular] + Na+ [cytosol] + proline [cytosol]
   Genes: SLC7A6
   Evidence: PMID 14770309, 14770310

967. MAR05598
   glycine [extracellular] + Na+ [extracellular] + valine [cytosol] → glycine [cytosol] + Na+ [cytosol] + valine [extracellular]
   Genes: SLC7A6 or SLC7A5
   Evidence: PMID 14770309, 14770310

968. MAR05767
   glycine [cytosol] + Na+ [extracellular] + valine [extracellular] → glycine [extracellular] + Na+ [cytosol] + valine [cytosol]
   Genes: SLC7A6
   Evidence: PMID 14770309, 14770310

969. MAR05599
   glycine [extracellular] + Na+ [extracellular] + threonine [cytosol] → glycine [cytosol] + Na+ [cytosol] + threonine [extracellular]
   Genes: SLC7A6 or SLC7A5
   Evidence: PMID 14770309, 14770310

970. MAR05782
   glycine [cytosol] + Na+ [extracellular] + threonine [extracellular] → glycine [extracellular] + Na+ [cytosol] + threonine [cytosol]
   Genes: SLC7A6
   Evidence: PMID 14770309, 14770310

971. MAR05600
   glycine [extracellular] + homoserine [cytosol] + Na+ [extracellular] → glycine [cytosol] + homoserine [extracellular] + Na+ [cytosol]
   Genes: SLC7A6 or SLC7A5
   Evidence: PMID 14770309, 14770310

972. MAR05797
   glycine [cytosol] + homoserine [extracellular] + Na+ [extracellular] → glycine [extracellular] + homoserine [cytosol] + Na+ [cytosol]
   Genes: SLC7A6
   Evidence: PMID 14770309, 14770310

973. MAR05601
   glycine [extracellular] + isoleucine [cytosol] + Na+ [extracellular] → glycine [cytosol] + isoleucine [extracellular] + Na+ [cytosol]
   Genes: SLC7A6 or SLC7A5
   Evidence: PMID 14770309, 14770310

974. MAR05812
   glycine [cytosol] + isoleucine [extracellular] + Na+ [extracellular] → glycine [extracellular] + isoleucine [cytosol] + Na+ [cytosol]
   Genes: SLC7A6
   Evidence: PMID 14770309, 14770310

975. MAR05827
   glycine [extracellular] + lysine [cytosol] + Na+ [extracellular] → glycine [cytosol] + lysine [extracellular] + Na+ [cytosol]
   Genes: SLC7A6
   Evidence: PMID 14770309, 14770310

976. MAR05907
   glycine [cytosol] + lysine [extracellular] → glycine [extracellular] + lysine [cytosol]
   Genes: SLC7A9 and SLC7A6 and SLC3A1
   Evidence: PMID 14770309, 14770310

977. MAR05829
   glycine [extracellular] + Na+ [extracellular] + ornithine [cytosol] → glycine [cytosol] + Na+ [cytosol] + ornithine [extracellular]
   Genes: SLC7A6
   Evidence: PMID 14770309, 14770310

978. MAR05939
   glycine [cytosol] + ornithine [extracellular] → glycine [extracellular] + ornithine [cytosol]
   Genes: SLC7A9 and SLC7A6 and SLC3A1
   Evidence: PMID 14770309, 14770310

979. MAR05830
   glycine [extracellular] + histidine [cytosol] + Na+ [extracellular] → glycine [cytosol] + histidine [extracellular] + Na+ [cytosol]
   Genes: SLC7A6
   Evidence: PMID 14770309, 14770310

980. MAR07644
   D-alanine [cytosol] + glycine [extracellular] ⇌ D-alanine [extracellular] + glycine [cytosol]
   Genes: SLC7A10 and SLC3A2

981. MAR07645
   D-alanine [extracellular] + H+ [extracellular] → D-alanine [cytosol] + H+ [cytosol]
   Genes: SLC36A1 Closed in the default model.

982. MAR07643
   D-alanine [cytosol] + glutamine [extracellular] → D-alanine [extracellular] + glutamine [cytosol]
   Genes: SLC7A10 and SLC3A2 Closed in the default model.

983. MAR09190
   D-alanine [extracellular] → D-alanine [cytosol]
   Genes: SLC7A10 and SLC3A2 Closed in the default model.

984. MAR07646
   D-alanine [cytosol] → D-alanine [peroxisome]
   Genes: SLC36A1 Closed in the default model.

985. MAR05724
   glutamine [cytosol] + leucine [extracellular] + Na+ [extracellular] → glutamine [extracellular] + leucine [cytosol] + Na+ [cytosol]
   Genes: SLC7A6
   Evidence: PMID 14770309, 14770310

986. MAR05625
   glutamine [extracellular] + leucine [cytosol] + Na+ [extracellular] → glutamine [cytosol] + leucine [extracellular] + Na+ [cytosol]
   Genes: SLC7A6 or SLC7A5
   Evidence: PMID 14770309, 14770310

987. MAR05739
   glutamine [cytosol] + Na+ [extracellular] + proline [extracellular] → glutamine [extracellular] + Na+ [cytosol] + proline [cytosol]
   Genes: SLC7A6
   Evidence: PMID 14770309, 14770310

988. MAR05626
   glutamine [extracellular] + Na+ [extracellular] + proline [cytosol] → glutamine [cytosol] + Na+ [cytosol] + proline [extracellular]
   Genes: SLC7A6 or SLC7A5
   Evidence: PMID 14770309, 14770310

989. MAR05769
   glutamine [cytosol] + Na+ [extracellular] + valine [extracellular] → glutamine [extracellular] + Na+ [cytosol] + valine [cytosol]
   Genes: SLC7A6
   Evidence: PMID 14770309, 14770310

990. MAR05628
   glutamine [extracellular] + Na+ [extracellular] + valine [cytosol] → glutamine [cytosol] + Na+ [cytosol] + valine [extracellular]
   Genes: SLC7A6 or SLC7A5
   Evidence: PMID 14770309, 14770310

991. MAR05784
   glutamine [cytosol] + Na+ [extracellular] + threonine [extracellular] → glutamine [extracellular] + Na+ [cytosol] + threonine [cytosol]
   Genes: SLC7A6 or SLC1A5
   Evidence: PMID 14770309, 14770310

992. MAR05629
   glutamine [extracellular] + Na+ [extracellular] + threonine [cytosol] → glutamine [cytosol] + Na+ [cytosol] + threonine [extracellular]
   Genes: SLC7A6 or SLC1A5
   Evidence: PMID 14770309, 14770310

993. MAR05799
   glutamine [cytosol] + homoserine [extracellular] + Na+ [extracellular] → glutamine [extracellular] + homoserine [cytosol] + Na+ [cytosol]
   Genes: SLC7A6
   Evidence: PMID 14770309, 14770310

994. MAR05630
   glutamine [extracellular] + homoserine [cytosol] + Na+ [extracellular] → glutamine [cytosol] + homoserine [extracellular] + Na+ [cytosol]
   Genes: SLC7A6 or SLC7A5
   Evidence: PMID 14770309, 14770310

995. MAR05814
   glutamine [cytosol] + isoleucine [extracellular] + Na+ [extracellular] → glutamine [extracellular] + isoleucine [cytosol] + Na+ [cytosol]
   Genes: SLC7A6
   Evidence: PMID 14770309, 14770310

996. MAR05631
   glutamine [extracellular] + isoleucine [cytosol] + Na+ [extracellular] → glutamine [cytosol] + isoleucine [extracellular] + Na+ [cytosol]
   Genes: SLC7A6 or SLC7A5
   Evidence: PMID 14770309, 14770310

997. MAR05909
   glutamine [cytosol] + lysine [extracellular] → glutamine [extracellular] + lysine [cytosol]
   Genes: SLC7A9 and SLC7A6 and SLC3A1
   Evidence: PMID 14770309, 14770310

998. MAR05837
   glutamine [extracellular] + lysine [cytosol] + Na+ [extracellular] → glutamine [cytosol] + lysine [extracellular] + Na+ [cytosol]
   Genes: SLC7A6
   Evidence: PMID 14770309, 14770310

999. MAR05941
   glutamine [cytosol] + ornithine [extracellular] → glutamine [extracellular] + ornithine [cytosol]
   Genes: SLC7A9 and SLC7A6 and SLC3A1
   Evidence: PMID 14770309, 14770310

1000. MAR05839
   glutamine [extracellular] + Na+ [extracellular] + ornithine [cytosol] → glutamine [cytosol] + Na+ [cytosol] + ornithine [extracellular]
   Genes: SLC7A6
   Evidence: PMID 14770309, 14770310

1001. MAR05957
   glutamine [cytosol] + histidine [extracellular] → glutamine [extracellular] + histidine [cytosol]
   Genes: SLC7A9 and SLC7A6 and SLC3A1
   Evidence: PMID 14770309, 14770310

1002. MAR05840
   glutamine [extracellular] + histidine [cytosol] + Na+ [extracellular] → glutamine [cytosol] + histidine [extracellular] + Na+ [cytosol]
   Genes: SLC7A6
   Evidence: PMID 14770309, 14770310

1003. MAR05101
   glutamine [cytosol] + H+ [inner mitochondria] → glutamine [mitochondria] + H+ [mitochondria]
   Evidence: PMID 11004451, 2015813 Closed in the default model.

1004. MAR05102
   glutamine [mitochondria] + H+ [inner mitochondria] → glutamine [cytosol] + H+ [mitochondria] Closed in the default model.

1005. L-Glutamine Transport via Electroneutral Transporter
   glutamine [cytosol] → glutamine [mitochondria]

1006. MAR05958
   histidine [extracellular] + serine [cytosol] → histidine [cytosol] + serine [extracellular]
   Genes: SLC7A9 and SLC7A6 and SLC3A1
   Evidence: PMID 14770309, 14770310

1007. MAR05845
   histidine [cytosol] + Na+ [extracellular] + serine [extracellular] → histidine [extracellular] + Na+ [cytosol] + serine [cytosol]
   Genes: SLC7A6
   Evidence: PMID 14770309, 14770310

1008. MAR05959
   histidine [extracellular] + methionine [cytosol] → histidine [cytosol] + methionine [extracellular]
   Genes: SLC7A9 and SLC7A6 and SLC3A1
   Evidence: PMID 14770309, 14770310

1009. MAR05850
   histidine [cytosol] + methionine [extracellular] + Na+ [extracellular] → histidine [extracellular] + methionine [cytosol] + Na+ [cytosol]
   Genes: SLC7A6
   Evidence: PMID 14770309, 14770310

1010. MAR05960
   histidine [extracellular] + tryptophan [cytosol] → histidine [cytosol] + tryptophan [extracellular]
   Genes: SLC7A9 and SLC7A6 and SLC3A1
   Evidence: PMID 14770309, 14770310

1011. MAR05855
   histidine [cytosol] + Na+ [extracellular] + tryptophan [extracellular] → histidine [extracellular] + Na+ [cytosol] + tryptophan [cytosol]
   Genes: SLC7A6
   Evidence: PMID 14770309, 14770310

1012. MAR05961
   histidine [extracellular] + phenylalanine [cytosol] → histidine [cytosol] + phenylalanine [extracellular]
   Genes: SLC7A9 and SLC7A6 and SLC3A1
   Evidence: PMID 14770309, 14770310

1013. MAR05860
   histidine [cytosol] + Na+ [extracellular] + phenylalanine [extracellular] → histidine [extracellular] + Na+ [cytosol] + phenylalanine [cytosol]
   Genes: SLC7A6
   Evidence: PMID 14770309, 14770310

1014. MAR05962
   histidine [extracellular] + tyrosine [cytosol] → histidine [cytosol] + tyrosine [extracellular]
   Genes: SLC7A9 and SLC7A6 and SLC3A1
   Evidence: PMID 14770309, 14770310

1015. MAR05865
   histidine [cytosol] + Na+ [extracellular] + tyrosine [extracellular] → histidine [extracellular] + Na+ [cytosol] + tyrosine [cytosol]
   Genes: SLC7A6
   Evidence: PMID 14770309, 14770310

1016. MAR05964
   histidine [extracellular] + leucine [cytosol] → histidine [cytosol] + leucine [extracellular]
   Genes: SLC7A9 and SLC7A6 and SLC3A1
   Evidence: PMID 14770309, 14770310

1017. MAR05875
   histidine [cytosol] + leucine [extracellular] + Na+ [extracellular] → histidine [extracellular] + leucine [cytosol] + Na+ [cytosol]
   Genes: SLC7A6
   Evidence: PMID 14770309, 14770310

1018. MAR05965
   histidine [extracellular] + proline [cytosol] → histidine [cytosol] + proline [extracellular]
   Genes: SLC7A9 and SLC7A6 and SLC3A1
   Evidence: PMID 14770309, 14770310

1019. MAR05880
   histidine [cytosol] + Na+ [extracellular] + proline [extracellular] → histidine [extracellular] + Na+ [cytosol] + proline [cytosol]
   Genes: SLC7A6
   Evidence: PMID 14770309, 14770310

1020. MAR05967
   histidine [extracellular] + valine [cytosol] → histidine [cytosol] + valine [extracellular]
   Genes: SLC7A9 and SLC7A6 and SLC3A1
   Evidence: PMID 14770309, 14770310

1021. MAR05890
   histidine [cytosol] + Na+ [extracellular] + valine [extracellular] → histidine [extracellular] + Na+ [cytosol] + valine [cytosol]
   Genes: SLC7A6
   Evidence: PMID 14770309, 14770310

1022. MAR05968
   histidine [extracellular] + threonine [cytosol] → histidine [cytosol] + threonine [extracellular]
   Genes: SLC7A9 and SLC7A6 and SLC3A1
   Evidence: PMID 14770309, 14770310

1023. MAR05895
   histidine [cytosol] + Na+ [extracellular] + threonine [extracellular] → histidine [extracellular] + Na+ [cytosol] + threonine [cytosol]
   Genes: SLC7A6
   Evidence: PMID 14770309, 14770310

1024. MAR05969
   histidine [extracellular] + homoserine [cytosol] → histidine [cytosol] + homoserine [extracellular]
   Genes: SLC7A9 and SLC7A6 and SLC3A1
   Evidence: PMID 14770309, 14770310

1025. MAR05900
   histidine [cytosol] + homoserine [extracellular] + Na+ [extracellular] → histidine [extracellular] + homoserine [cytosol] + Na+ [cytosol]
   Genes: SLC7A6
   Evidence: PMID 14770309, 14770310

1026. MAR05970
   histidine [extracellular] + isoleucine [cytosol] → histidine [cytosol] + isoleucine [extracellular]
   Genes: SLC7A9 and SLC7A6 and SLC3A1
   Evidence: PMID 14770309, 14770310

1027. MAR05905
   histidine [cytosol] + isoleucine [extracellular] + Na+ [extracellular] → histidine [extracellular] + isoleucine [cytosol] + Na+ [cytosol]
   Genes: SLC7A6
   Evidence: PMID 14770309, 14770310

1028. MAR06384
   H+ [cytosol] + histidine [extracellular] + Na+ [extracellular] → H+ [extracellular] + histidine [cytosol] + Na+ [cytosol]
   Genes: SLC38A5 or SLC38A2 or SLC6A14
   Evidence: PMID 12845534

1029. MAR06303
   H+ [cytosol] + histidine [cytosol] + lysine [mitochondria] → H+ [mitochondria] + histidine [mitochondria] + lysine [cytosol]
   Genes: SLC25A2
   Evidence: PMID 14598172 Closed in the default model.

1030. MAR06304
   histidine [mitochondria] + lysine [cytosol] + H+ [inner mitochondria] → H+ [mitochondria] + histidine [cytosol] + lysine [mitochondria]
   Genes: SLC25A2
   Evidence: PMID 14598172 Closed in the default model.

1031. MAR06313
   H+ [cytosol] + histidine [cytosol] + ornithine [mitochondria] → H+ [mitochondria] + histidine [mitochondria] + ornithine [cytosol]
   Genes: SLC25A15 or SLC25A2
   Evidence: PMID 14598172 Closed in the default model.

1032. MAR06314
   histidine [mitochondria] + ornithine [cytosol] + H+ [inner mitochondria] → H+ [mitochondria] + histidine [cytosol] + ornithine [mitochondria]
   Genes: SLC25A15 or SLC25A2
   Evidence: PMID 14598172 Closed in the default model.

1033. MAR06316
   citrulline [mitochondria] + histidine [cytosol] + H+ [inner mitochondria] → citrulline [cytosol] + H+ [mitochondria] + histidine [mitochondria]
   Genes: SLC25A2
   Evidence: PMID 14598172 Closed in the default model.

1034. MAR06305
   citrulline [cytosol] + H+ [cytosol] + lysine [mitochondria] → citrulline [mitochondria] + H+ [mitochondria] + lysine [cytosol]
   Genes: SLC25A2
   Evidence: PMID 14598172 Closed in the default model.

1035. MAR06306
   citrulline [mitochondria] + lysine [cytosol] + H+ [inner mitochondria] → citrulline [cytosol] + H+ [mitochondria] + lysine [mitochondria]
   Genes: SLC25A2
   Evidence: PMID 14598172 Closed in the default model.

1036. MAR06315
   citrulline [cytosol] + histidine [mitochondria] + H+ [inner mitochondria] → citrulline [mitochondria] + H+ [mitochondria] + histidine [cytosol]
   Genes: SLC25A2
   Evidence: PMID 14598172 Closed in the default model.

1037. MAR06317
   citrulline [mitochondria] + ornithine [cytosol] + H+ [inner mitochondria] → citrulline [cytosol] + H+ [mitochondria] + ornithine [mitochondria]
   Genes: SLC25A15 or SLC25A2
   Evidence: PMID 14598172 Closed in the default model.

1038. MAR06318
   citrulline [cytosol] + H+ [cytosol] + ornithine [mitochondria] → citrulline [mitochondria] + H+ [mitochondria] + ornithine [cytosol]
   Genes: SLC25A15 or SLC25A2
   Evidence: PMID 14598172 Closed in the default model.

1039. MAR06327
   citrulline [mitochondria] + H+ [inner mitochondria] → citrulline [cytosol] + H+ [mitochondria]
   Genes: SLC25A15 or SLC25A2
   Evidence: PMID 14598172, 8132483 Closed in the default model.

1040. Amino Acid-Polyamine-Organocation (Apc) Tcdb:2.A.3.8.15
   citrulline [cytosol] + ornithine [extracellular] → citrulline [extracellular] + ornithine [cytosol]
   Genes: SLC7A9
   Evidence: PMID 14770309, 14770310 Closed in the default model.

1041. MAR05579
   lysine [cytosol] + ornithine [extracellular] ⇌ lysine [extracellular] + ornithine [cytosol]
   Genes: SLC7A6 or SLC7A5
   Evidence: PMID 14770309, 14770310